One subsystem of AGORA2 Acinetobacter baumannii AC30, a genome-scale metabolic model of Acinetobacter baumannii AC30, version 2.01: 4 reactions and 8 genes.

1. 2,5-dioxopentanoate:NADP+ 5-oxidoreductase, EC 1.2.1.3, 1.2.1.26
   2,5-Dioxopentanoate + H2O + NADP+ <=> 2-Oxoglutarate + 2 H+ + NADPH  (cytosol)
   Genes: Acinetobacter_baumannii_AC30__.RAST.CDS.2547 or Acinetobacter_baumannii_AC30__.RAST.CDS.1081 or Acinetobacter_baumannii_AC30__.RAST.CDS.3661 or Acinetobacter_baumannii_AC30__.RAST.CDS.2485 or Acinetobacter_baumannii_AC30__.RAST.CDS.1068

2. arabinose-5-phosphate isomerase, EC 5.3.1.13
   D-ribulose 5-phosphate(2-) <=> D-Arabinose 5-phosphate  (cytosol)
   Genes: Acinetobacter_baumannii_AC30__.RAST.CDS.586

3. L-ribulose-5-phosphate 3-epimerase, EC 5.1.3.22, 5.-.-.-
   L-Ribulose 5-phosphate <=> L-Xylulose 5-phosphate  (cytosol)
   Genes: 1224747.3.3415_38.peg

4. D-Xylonate hydro-lyase, EC 4.2.1.82
   D-Xylonate => 2-Dehydro-3-deoxy-D-xylonate + H2O  (cytosol)
   Genes: Acinetobacter_baumannii_AC30__.RAST.CDS.1502

Genes: Acinetobacter_baumannii_AC30__.RAST.CDS.2547, Acinetobacter_baumannii_AC30__.RAST.CDS.1081, Acinetobacter_baumannii_AC30__.RAST.CDS.3661, Acinetobacter_baumannii_AC30__.RAST.CDS.2485, Acinetobacter_baumannii_AC30__.RAST.CDS.1068, Acinetobacter_baumannii_AC30__.RAST.CDS.586, 1224747.3.3415_38.peg, Acinetobacter_baumannii_AC30__.RAST.CDS.1502

Subsystem: Pentose and glucuronate interconversions